Cardiolipin Biosynthesis CL(13:0/a-13:0/a-21:0/i-21:0) (SMP0270656, PW272450)

Organism: Mus musculus
Category: Metabolite Pathway / Metabolic
Propagated by homology from PW197960

Reactions among these elements
1. Dihydroxyacetone phosphate + NADH => Glycerol 3-phosphate + NAD; catalyst: Glycerol-3-phosphate dehydrogenase [NAD(+)], cytoplasmic (Gpd1)

Proteins
Glycerol-3-phosphate dehydrogenase [NAD(+)], cytoplasmic (Gpd1, P13707); Glycerol-3-phosphate dehydrogenase [NAD(+)], cytoplasmic (Gpd1, Q5DTS5); 1-Acyl-sn-glycerol-3-phosphate acyltransferase epsilon (Agpat5, Q9D1E8); 1-acyl-sn-glycerol-3-phosphate acyltransferase epsilon (Agpat5, Q8CGN6); Phosphatidate cytidylyltransferase 2 (Cds2, Q99L43); Phosphatidate cytidylyltransferase 2 (Cds2, Q6NSU1); CDP-diacylglycerol--glycerol-3-phosphate 3-phosphatidyltransferase, mitochondrial (Pgs1, Q8BHF7); CDP-diacylglycerol--glycerol-3-phosphate 3-phosphatidyltransferase, mitochondrial (Pgs1, Q8R4R7); Phosphatidylglycerophosphatase and protein-tyrosine phosphatase 1 (Ptpmt1, Q66GT5); Phosphatidylglycerophosphatase and protein-tyrosine phosphatase 1 (Ptpmt1, Q9D622); Glycerol-3-phosphate acyltransferase; Cardiolipin synthase

Genes in the diagram
Gpam, Crls1

Metabolites
Anteisotridecanoyl-CoA; CDP-DG(a-21:0/i-21:0); Coenzyme A; Cytidine monophosphate; Cytidine triphosphate; Dihydroxyacetone phosphate; Glycerol 3-phosphate; Hydrogen Ion; NAD; NADH; PG(16:0/16:0); Phosphate; Pyrophosphate; Tridecanoyl-CoA; Water

Summary
Cardiolipin (CL) is an important component of the inner mitochondrial membrane where it constitutes about 20% of the total lipid composition. It is essential for the optimal function of numerous enzymes that are involved in mitochondrial energy metabolism (Wikipedia). Cardiolipin biosynthesis occurs mainly in the mitochondria, but there also exists an alternative synthesis route for CDP-diacylglycerol that takes place in the endoplasmic reticulum. This second route may supplement this pathway. All membrane-localized enzymes are coloured dark green in the image. First, dihydroxyacetone phosphate (or glycerone phosphate) from glycolysis is used by the cytosolic enzyme glycerol-3-phosphate dehydrogenase [NAD(+)] to synthesize sn-glycerol 3-phosphate. Second, the mitochondrial outer membrane enzyme glycerol-3-phosphate acyltransferase esterifies an acyl-group to the sn-1 position of sn-glycerol 3-phosphate to form 1-acyl-sn-glycerol 3-phosphate (lysophosphatidic acid or LPA). Third, the enzyme 1-acyl-sn-glycerol-3-phosphate acyltransferase converts LPA into phosphatidic acid (PA or 1,2-diacyl-sn-glycerol 3-phosphate) by esterifying an acyl-group to the sn-2 position of the glycerol backbone. PA is then transferred to the inner mitochondrial membrane to continue cardiolipin synthesis. Fourth, magnesium-dependent phosphatidate cytidylyltransferase catalyzes the conversion of PA into CDP-diacylglycerol. Fifth, CDP-diacylglycerol--glycerol-3-phosphate 3-phosphatidyltransferase synthesizes phosphatidylglycerophosphate (PGP). Sixth, phosphatidylglycerophosphatase and protein-tyrosine phosphatase dephosphorylates PGP to form phosphatidylglycerol (PG). Last, cardiolipin synthase catalyzes the synthesis of cardiolipin by transferring a phosphatidyl group from a second CDP-diacylglycerol to PG. It requires a divalent metal cation cofactor.

References
PMID 3027100, PMID 3755721, PMID 3015943, PMID 1721057, PMID 16682971, PMID 16141072